Pathway: Ribosome biogenesis in eukaryotes - Proteus mirabilis CYPV1
KEGG pathway pvl03008
Organism: Proteus mirabilis CYPV1 (Prokaryotes > Bacteria > Enterobacteria > Proteus)
Derived from the reference map by orthology, which does not show that the pathway is active here.
Only part of this genome's gene assignments is listed here.
Class: Genetic Information Processing > Translation

Genes
  rnc (AOB99_11505): ribonuclease III [K03685; EC 3.1.26.3]
